De Novo Triacylglycerol Biosynthesis TG(20:0/18:3(9Z,12Z,15Z)/22:6(4Z,7Z,10Z,13Z,16Z,19Z)) (PW135460)

Organism: Mus musculus
Category: Metabolic
Propagated by homology from PW020237

Description
A triglyceride (TG, triacylglycerol, TAG, or triacylglyceride) is an ester derived from glycerol and three fatty acids. Triglycerides are the main constituents of body fat in humans and other animals, as well as vegetable fat. They are also present in the blood to enable the bidirectional transference of adipose fat and blood glucose from the liver, and are a major component of human skin oils. (Wikipedia) De novo biosynthesis of triglycerides is also known as the phosphatidic acid pathway, and it is mainly associated with the liver and adipose tissue. All membrane-localized enzymes are coloured dark green in the image. First, dihydroxyacetone phosphate (or glycerone phosphate) from glycolysis is used by the cytosolic enzyme glycerol-3-phosphate dehydrogenase [NAD(+)] to synthesize sn-glycerol 3-phosphate. Second, the mitochondrial outer membrane enzyme glycerol-3-phosphate acyltransferase esterifies an acyl-group to the sn-1 position of sn-glycerol 3-phosphate to form 1-acyl-sn-glycerol 3-phosphate (lysophosphatidic acid or LPA). The next three steps are localized to the endoplasmic reticulum membrane. The enzyme 1-acyl-sn-glycerol-3-phosphate acyltransferase converts LPA into phosphatidic acid (1,2-diacyl-sn-glycerol 3-phosphate) by esterifying an acyl-group to the sn-2 position of the glycerol backbone. Next, magnesium-dependent phosphatidate phosphatase catalyzes the conversion of phosphatidic acid into diacylglycerol. Last, the enzyme diacylglycerol O-acyltransferase synthesizes triacylglycerol from diacylglycerol and a fatty acyl-CoA.

Reactions among these elements
1. Dihydroxyacetone phosphate + NADH => Glycerol 3-phosphate + NAD; catalyst: Glycerol-3-phosphate dehydrogenase [NAD(+)], cytoplasmic (Gpd1)
2. Eicosanoyl-CoA + Glycerol 3-phosphate => Coenzyme A + LysoPA(20:0/0:0); catalyst: Glycerol-3-phosphate acyltransferase (Gpam)
3. LysoPA(20:0/0:0) + α-Linolenoyl-CoA => Coenzyme A + PA(20:0/18:3(9Z,12Z,15Z)); catalyst: 1-Acyl-sn-glycerol-3-phosphate acyltransferase
4. PA(20:0/18:3(9Z,12Z,15Z)) + Water => DG(20:0/18:3(9Z,12Z,15Z)/0:0) + Phosphate; catalyst: Phosphatidate phosphatase
5. DG(20:0/18:3(9Z,12Z,15Z)/0:0) + Docosahexaenoyl-CoA => TG(20:0/18:3(9Z,12Z,15Z)/22:6(4Z,7Z,10Z,13Z,16Z,19Z)) + Coenzyme A; catalyst: Diacylglycerol O-acyltransferase

Proteins
Glycerol-3-phosphate dehydrogenase [NAD(+)], cytoplasmic (Gpd1, P13707)

Metabolites
Coenzyme A; DG(20:0/18:3(9Z,12Z,15Z)/0:0); Dihydroxyacetone phosphate; Docosahexaenoyl-CoA; Eicosanoyl-CoA; Glycerol 3-phosphate; Hydrogen Ion; LysoPA(20:0/0:0); NAD; NADH; PA(20:0/18:3(9Z,12Z,15Z)); Phosphate; TG(20:0/18:3(9Z,12Z,15Z)/22:6(4Z,7Z,10Z,13Z,16Z,19Z)); Water; α-Linolenoyl-CoA